One subsystem of AGORA2 Ruminiclostridium nov ERR2221177, a genome-scale metabolic model of Ruminiclostridium nov ERR2221177, version 2.01: 12 reactions and 12 genes.

reaction | equation | compartment | EC | gene rule | PMID
ATP phosphoribosyltransferase | ATP + 5-Phospho-alpha-D-ribose 1-diphosphate -> Diphosphate + 1-(5-Phosphoribosyl)-ATP | cytosol | 2.4.2.17 | ERR2221177.contigs.RAST.CDS.1479 | -
phosphoribosyl-ATP pyrophosphatase | H2O + 1-(5-Phosphoribosyl)-ATP -> H+ + Diphosphate + 1-(5-Phosphoribosyl)-AMP | cytosol | 3.6.1.31 | (ERR2221177.contigs.RAST.CDS.1472 or ERR2221177.contigs.RAST.CDS.1473) and (ERR2221177.contigs.RAST.CDS.1472 or ERR2221177.contigs.RAST.CDS.1473) | -
phosphoribosyl-AMP cyclohydrolase | H2O + 1-(5-Phosphoribosyl)-AMP -> 1-(5-Phosphoribosyl)-5-[(5-phosphoribosylamino)methylideneamino]imidazole-4-carboxamide | cytosol | 3.5.4.19 | (ERR2221177.contigs.RAST.CDS.1473 or ERR2221177.contigs.RAST.CDS.1472) and (ERR2221177.contigs.RAST.CDS.1473 or ERR2221177.contigs.RAST.CDS.1472) | -
1-(5-phosphoribosyl)-5-[(5-phosphoribosylamino)methylideneamino)imidazole-4-carboxamide isomerase | 1-(5-Phosphoribosyl)-5-[(5-phosphoribosylamino)methylideneamino]imidazole-4-carboxamide <-> 5-[(5-phospho-1-deoxyribulos-1-ylamino)methylideneamino]-1-(5-phosphoribosyl)imidazole-4-carboxamide | cytosol | 5.3.1.16 | ERR2221177.contigs.RAST.CDS.1475 | -
Imidazole-glycerol-3-phosphate synthase | L-glutamine + 5-[(5-phospho-1-deoxyribulos-1-ylamino)methylideneamino]-1-(5-phosphoribosyl)imidazole-4-carboxamide -> 5-Amino-1-(5-Phospho-D-ribosyl)imidazole-4-carboxamide + D-erythro-1-(Imidazol-4-yl)glycerol 3-phosphate + L-glutamate + H+ | cytosol | 2.4.2.- | ERR2221177.contigs.RAST.CDS.1476 and ERR2221177.contigs.RAST.CDS.1474 | -
imidazoleglycerol-phosphate dehydratase | D-erythro-1-(Imidazol-4-yl)glycerol 3-phosphate -> H2O + 3-(Imidazol-4-yl)-2-oxopropyl phosphate | cytosol | 4.2.1.19 | ERR2221177.contigs.RAST.CDS.1477 | -
Histidinol-phosphate aminotransferase (EC 2.6.1.9) | 2-Oxoglutarate + L-Histidinol phosphate <-> L-glutamate + 3-(Imidazol-4-yl)-2-oxopropyl phosphate | cytosol | 2.6.1.9 | unknown gene and ERR2221177.contigs.RAST.CDS.1018 | -
histidinol-phosphatase | H2O + L-Histidinol phosphate -> L-Histidinol + phosphate | cytosol | 3.1.3.15 | ERR2221177.contigs.RAST.CDS.936 | -
L-histidinol:NAD+ oxidoreductase | L-Histidinol + NAD+ <-> H+ + L-Histidinal + NADH | cytosol | - | ERR2221177.contigs.RAST.CDS.1478 | -
L-histidinal:NAD+ oxidoreductase | H2O + L-Histidinal + NAD+ -> 2 H+ + L-histidine + NADH | cytosol | - | ERR2221177.contigs.RAST.CDS.1478 | -
Imidazole Acetaldeyde Dehydrogenase | H2O + imidazole-4-acetaldehyde + NAD+ -> 2 H+ + imidazol-4-ylacetate + NADH | cytosol | 1.2.1.3 | ERR2221177.contigs.RAST.CDS.1368 | -
iad[c] amidohydrolase | H2O + Indole-3-acetamide -> indole-3-acetate + Ammonium | cytosol | 3.5.1.4 | ERR2221177.contigs.RAST.CDS.537 | -

Genes: ERR2221177.contigs.RAST.CDS.1479, ERR2221177.contigs.RAST.CDS.1478, ERR2221177.contigs.RAST.CDS.936, ERR2221177.contigs.RAST.CDS.1018, ERR2221177.contigs.RAST.CDS.1476, ERR2221177.contigs.RAST.CDS.1474, ERR2221177.contigs.RAST.CDS.1477, ERR2221177.contigs.RAST.CDS.1368, ERR2221177.contigs.RAST.CDS.537, ERR2221177.contigs.RAST.CDS.1473, ERR2221177.contigs.RAST.CDS.1472, ERR2221177.contigs.RAST.CDS.1475

Subsystem: Histidine metabolism